Fatty acid metabolism - Infirmifilum lucidum
KEGG pathway thel01212
Organism: Infirmifilum lucidum (Prokaryotes > Archaea > Thermoproteota > Infirmifilum)
Projected from a reference pathway through KEGG orthologs, so not all of it need apply to this organism.
Only part of this genome's gene assignments is listed here.
Class: Pathway map

Reactions:
* Acetoacetyl-[acp] => (3R)-3-Hydroxybutanoyl-[acyl-carrier protein]. (3R)-3-Hydroxybutanoyl-[acyl-carrier protein] + NADP+ <=> Acetoacetyl-[acp] + NADPH + H+ (R04533, EC 1.1.1.100). Catalysed by 3-oxoacyl-[acyl-carrier protein] reductase: IG193_08110.
* 3-Oxohexanoyl-[acp] => (3R)-3-Hydroxyhexanoyl-[acyl-carrier protein]. (3R)-3-Hydroxyhexanoyl-[acyl-carrier protein] + NADP+ <=> 3-Oxohexanoyl-[acp] + NADPH + H+ (R04953, EC 1.1.1.100). Catalysed by 3-oxoacyl-[acyl-carrier protein] reductase: IG193_08110.
* 3-Oxooctanoyl-[acp] => (3R)-3-Hydroxyoctanoyl-[acyl-carrier protein]. (3R)-3-Hydroxyoctanoyl-[acyl-carrier protein] + NADP+ <=> 3-Oxooctanoyl-[acp] + NADPH + H+ (R04536, EC 1.1.1.100). Catalysed by 3-oxoacyl-[acyl-carrier protein] reductase: IG193_08110.
* 3-Oxodecanoyl-[acp] => (3R)-3-Hydroxydecanoyl-[acyl-carrier protein]. (3R)-3-Hydroxydecanoyl-[acyl-carrier protein] + NADP+ <=> 3-Oxodecanoyl-[acp] + NADPH (R04534, EC 1.1.1.100). Catalysed by 3-oxoacyl-[acyl-carrier protein] reductase: IG193_08110.
* 3-Oxododecanoyl-[acp] => (3R)-3-Hydroxydodecanoyl-[acyl-carrier protein]. (3R)-3-Hydroxydodecanoyl-[acyl-carrier protein] + NADP+ <=> 3-Oxododecanoyl-[acp] + NADPH + H+ (R04964, EC 1.1.1.100). Catalysed by 3-oxoacyl-[acyl-carrier protein] reductase: IG193_08110.
* 3-Oxotetradecanoyl-[acp] => (3R)-3-Hydroxytetradecanoyl-[acyl-carrier protein]. (3R)-3-Hydroxytetradecanoyl-[acyl-carrier protein] + NADP+ <=> 3-Oxotetradecanoyl-[acp] + NADPH + H+ (R04566, EC 1.1.1.100). Catalysed by 3-oxoacyl-[acyl-carrier protein] reductase: IG193_08110.
* 3-Oxohexadecanoyl-[acp] => (3R)-3-Hydroxypalmitoyl-[acyl-carrier protein]. (3R)-3-Hydroxypalmitoyl-[acyl-carrier protein] + NADP+ <=> 3-Oxohexadecanoyl-[acp] + NADPH + H+ (R04543, EC 1.1.1.100). Catalysed by 3-oxoacyl-[acyl-carrier protein] reductase: IG193_08110.
* 3-Oxohexanoyl-CoA <=> Butanoyl-CoA + Acetyl-CoA. Acetyl-CoA + Butanoyl-CoA <=> CoA + 3-Oxohexanoyl-CoA (R01177, EC 2.3.1.9). Catalysed by acetyl-CoA C-acetyltransferase: IG193_03690.
* Acetoacetyl-CoA <=> Acetyl-CoA. 2 Acetyl-CoA <=> CoA + Acetoacetyl-CoA (R00238, EC 2.3.1.9). Catalysed by acetyl-CoA C-acetyltransferase: IG193_03690.
* 3-Oxostearoyl-[acp] => (3R)-3-Hydroxyoctadecanoyl-[acyl-carrier protein]. 3-Oxostearoyl-[acp] + NADPH + H+ <=> (3R)-3-Hydroxyoctadecanoyl-[acyl-carrier protein] + NADP+ (R07763, EC 1.1.1.100). Catalysed by 3-oxoacyl-[acyl-carrier protein] reductase: IG193_08110.
